Pathway: Glyoxylate and dicarboxylate metabolism - Haloquadratum walsbyi DSM 16790
KEGG pathway hwa00630
Organism: Haloquadratum walsbyi DSM 16790 (Prokaryotes > Archaea > Methanobacteriota > Haloquadratum)
The steps and any description are KEGG's general ones. This genome's genes are matched to them by orthology.
Class: Metabolism > Carbohydrate metabolism

Glyoxylate cycle (module M00012, complete in this genome):
Step 1: Acetyl-CoA + Oxaloacetate <=> Citrate. Citrate + CoA <=> Acetyl-CoA + H2O + Oxaloacetate (R00351, EC 2.3.3.5). Catalysed by 2-methylcitrate synthase: citZ (HQ_1349A).
Step 2: Citrate <=> cis-Aconitate. Citrate <=> cis-Aconitate + H2O (R01325, EC 4.2.1.3). Catalysed by aconitate hydratase A / 2-methylisocitrate dehydratase: citB (HQ_3117A).
Step 3: cis-Aconitate <=> Isocitrate. Isocitrate <=> cis-Aconitate + H2O (R01900, EC 4.2.1.3). Catalysed by aconitate hydratase A / 2-methylisocitrate dehydratase: citB.
Step 4: Isocitrate => Glyoxylate. Isocitrate <=> Succinate + Glyoxylate (R00479, EC 4.1.3.1). Catalysed by isocitrate/methylisocitrate lyase: aceA (HQ_3094A).
Step 5: Acetyl-CoA + Glyoxylate => (S)-Malate. L-Malyl-CoA <=> Acetyl-CoA + Glyoxylate (R00473, EC 4.1.3.24). Catalysed by bifunctional (S)-malyl-CoA lyase/thioesterase: aceB (HQ_1720A). Then: L-Malyl-CoA + H2O <=> (S)-Malate + CoA (R10612, EC 3.1.2.30). Catalysed by bifunctional (S)-malyl-CoA lyase/thioesterase: aceB.
Step 6: (S)-Malate <=> Oxaloacetate. (S)-Malate + NAD+ <=> Oxaloacetate + NADH + H+ (R00342, EC 1.1.1.37). Catalysed by malate dehydrogenase: mdh (HQ_3459A).

Propanoyl-CoA metabolism, propanoyl-CoA => succinyl-CoA (module M00741, complete in this genome):
Step 1: Propanoyl-CoA => (S)-Methylmalonyl-CoA. ATP + Propanoyl-CoA + HCO3- <=> ADP + Orthophosphate + (S)-Methylmalonyl-CoA (R01859, EC 6.4.1.3). Catalysed by acetyl-CoA/propionyl-CoA/long-chain acyl-CoA carboxylase, biotin carboxylase, biotin carboxyl carrier protein: pccA (HQ_2906A); acetyl-CoA/propionyl-CoA carboxylase carboxyl transferase subunit: pccB (HQ_3018A); acetyl-CoA/propionyl-CoA carboxylase, PccX subunit: pccX (HQ_3017A).
Step 2: (S)-Methylmalonyl-CoA => (R)-Methylmalonyl-CoA. (R)-Methylmalonyl-CoA <=> (S)-Methylmalonyl-CoA (R02765, EC 5.1.99.1). Catalysed by methylmalonyl-CoA/ethylmalonyl-CoA epimerase: mce (HQ_2401A).
Step 3: (R)-Methylmalonyl-CoA <=> Succinyl-CoA (R00833, EC 5.4.99.2). Catalysed by methylmalonyl-CoA mutase, N-terminal domain: mmcA (HQ_2400A); methylmalonyl-CoA mutase, C-terminal domain: mmcB (HQ_2301A).

Further reactions:
Acetyl-CoA => Acetoacetyl-CoA. 2 Acetyl-CoA <=> CoA + Acetoacetyl-CoA (R00238, EC 2.3.1.9). Catalysed by acetyl-CoA C-acetyltransferase: acaB1 (HQ_1590A), acaB3 (HQ_1985A), acaB2 (HQ_2307A).
(R)-3-Hydroxybutanoyl-CoA => Crotonoyl-CoA. (R)-3-Hydroxybutanoyl-CoA <=> Crotonoyl-CoA + H2O (R03027, EC 4.2.1.55). Catalysed by 3-hydroxybutyryl-CoA dehydratase: phaJ (HQ_2315A).
(2S)-Ethylmalonyl-CoA <=> (2R)-Ethylmalonyl-CoA (R09979, EC 5.1.99.1). Catalysed by methylmalonyl-CoA/ethylmalonyl-CoA epimerase: mce.
2-Phosphoglycolate => Glycolate. 2-Phosphoglycolate + H2O <=> Glycolate + Orthophosphate (R01334, EC 3.1.3.18). Catalysed by phosphoglycolate phosphatase: HQ_2788A, HQ_3343A, HQ_3463A; phosphoglycolate phosphatase: HQ_2676A.
Glycine => L-Serine. 5,10-Methylenetetrahydrofolate + Glycine + H2O <=> Tetrahydrofolate + L-Serine (R00945, EC 2.1.2.1). Catalysed by glycine hydroxymethyltransferase: glyA (HQ_2791A).
Glycine => Ammonia. Glycine + Tetrahydrofolate + NAD+ <=> 5,10-Methylenetetrahydrofolate + Ammonia + CO2 + NADH + H+ (R01221, EC 1.4.1.27). Catalysed by glycine cleavage system T protein (aminomethyltransferase): HQ_3112A.
Formate <=> CO2. Formate + NAD+ <=> H+ + CO2 + NADH (R00519, EC 1.17.1.9). Catalysed by formate dehydrogenase major subunit: HQ_1129A, HQ_1130A, HQ_1132A.
L-Glutamate => L-Glutamine. ATP + L-Glutamate + Ammonia <=> ADP + Orthophosphate + L-Glutamine (R00253, EC 6.3.1.2). Catalysed by glutamine synthetase: glnA (HQ_3643A).
L-Glutamine + 2-Oxoglutarate => L-Glutamate. 2 L-Glutamate + 2 Oxidized ferredoxin <=> L-Glutamine + 2-Oxoglutarate + 2 Reduced ferredoxin + 2 H+ (R00021, EC 1.4.7.1). Catalysed by glutamate synthase (ferredoxin): gltB (HQ_1714A).
D-Glycerate => 2-Phospho-D-glycerate. D-Glycerate + ATP <=> 2-Phospho-D-glycerate + ADP (R08572, EC 2.7.1.165). Catalysed by glycerate 2-kinase: HQ_1667A.
Acetate => Acetyl-CoA. ATP + Acetate + CoA <=> AMP + Diphosphate + Acetyl-CoA (R00235, EC 6.2.1.1). Catalysed by acetyl-CoA synthetase: acs1 (HQ_1538A).
N-Formylderivatives => Formate. 10-Formyltetrahydrofolate + H2O <=> Formate + Tetrahydrofolate (R00944, EC 3.5.1.10). Catalysed by formyltetrahydrofolate deformylase: purU (HQ_3129A).

Other genes on the map:
kdgA (HQ_1495A): 2-dehydro-3-deoxy-phosphogluconate aldolase, bacterial-type [K28887; EC 4.1.2.55, 4.1.2.14]

Modules complete in this genome:
Glyoxylate cycle (M00012)
Propanoyl-CoA metabolism, propanoyl-CoA => succinyl-CoA (M00741)
